Vitamin B6 metabolism in Lactobacillus delbrueckii subsp. bulgaricus (strain ND02)
Subsystem of Path2Models BMID000000141793, a genome-scale metabolic model of Lactobacillus delbrueckii subsp. bulgaricus (strain ND02). It holds 8 reactions and 3 genes.
The model assigns no subsystems; reactions are grouped by the KEGG pathway of their KEGG reaction, so a group may be only a fragment of its pathway. Arrows are two-way because the pipeline did not curate directions.

- H(+) + pyridoxamine 5'-phosphate(1-) + ADP <-> ATP + pyridoxaminium(1+) in the intracellular. ATP:pyridoxal 5'-phosphotransferase (EC 2.7.1.35), encoded by LDBND_0025.
- H2O + pyridoxamine 5'-phosphate(1-) <-> pyridoxaminium(1+) + phosphate in the intracellular. pyridoxamine-5'-phosphate phosphohydrolase (EC 3.1.3.74), encoded by LDBND_0025.
- H(+) + pyridoxine 5'-phosphate(2-) + ADP <-> ATP + pyridoxine in the intracellular. ATP:pyridoxine 5'-phosphotransferase (EC 2.7.1.-, 2.7.1.35), encoded by LDBND_0025.
- H2O + pyridoxine 5'-phosphate(2-) <-> pyridoxine + phosphate in the intracellular. pyridoxine-5'-phosphate phosphohydrolase (EC 3.1.3.74), encoded by LDBND_0025.
- H2O + 4-(phosphonooxy)-L-threonine <-> 4-hydroxy-L-threonine + phosphate in the intracellular. O-Phospho-4-hydroxy-L-threonine phospho-lyase (adding water) (EC 4.2.3.1), encoded by LDBND_1656.
- 2-oxoglutarate + 4-(phosphonooxy)-L-threonine <-> (R)-3-hydroxy-2-oxo-4-(phosphonatoooxy)butanoate + L-glutamate in the intracellular. O-Phospho-4-hydroxy-L-threonine:2-oxoglutarate aminotransferase (EC 2.6.1.52), encoded by LDBND_0928.
- H(+) + pyridoxal 5'-phosphate + ADP <-> ATP + pyridoxal in the intracellular. ATP:pyridoxal 5'-phosphotransferase (EC 2.7.1.35), encoded by LDBND_0025.
- pyridoxal + phosphate <-> pyridoxal 5'-phosphate + H2O in the intracellular. pyridoxal-5'-phosphate phosphohydrolase (EC 3.1.3.74), encoded by LDBND_0025.